Biosynthesis of cofactors - Pseudomonas simiae PICF7
KEGG pathway pff01240
Organism: Pseudomonas simiae PICF7 (Prokaryotes > Bacteria > other Gammaproteobacteria > Pseudomonas)
Genes are placed on KEGG's reference pathway by orthology. The organism may not use every step.
Only part of this genome's gene assignments is listed here.
Class: Pathway map

Heme biosynthesis, plants and bacteria, glutamate => heme (module M00121, complete in this genome)
1. L-Glutamate => L-Glutamyl-tRNA(Glu). tRNA(Glu) + L-Glutamate + ATP <=> L-Glutamyl-tRNA(Glu) + Diphosphate + AMP (R05578, EC 6.1.1.17). Catalysed by glutamyl-tRNA synthetase: PFLUOLIPICF717670.
2. L-Glutamyl-tRNA(Glu) => (S)-4-Amino-5-oxopentanoate. L-Glutamyl-tRNA(Glu) + NADPH + H+ <=> (S)-4-Amino-5-oxopentanoate + tRNA(Glu) + NADP+ (R04109, EC 1.2.1.70). Catalysed by glutamyl-tRNA reductase: PFLUOLIPICF704640.
3. (S)-4-Amino-5-oxopentanoate => 5-Aminolevulinate. 5-Aminolevulinate <=> (S)-4-Amino-5-oxopentanoate (R02272, EC 5.4.3.8). Catalysed by glutamate-1-semialdehyde 2,1-aminomutase: PFLUOLIPICF711865.
4. 5-Aminolevulinate => Porphobilinogen. 2 5-Aminolevulinate <=> Porphobilinogen + 2 H2O (R00036, EC 4.2.1.24). Catalysed by porphobilinogen synthase: PFLUOLIPICF709345, PFLUOLIPICF726865.
5. Porphobilinogen => Hydroxymethylbilane. 4 Porphobilinogen + H2O <=> Hydroxymethylbilane + 4 Ammonia (R00084, EC 2.5.1.61). Catalysed by hydroxymethylbilane synthase: PFLUOLIPICF709260.
6. Hydroxymethylbilane => Uroporphyrinogen III. Hydroxymethylbilane <=> Uroporphyrinogen III + H2O (R03165, EC 4.2.1.75). Catalysed by uroporphyrinogen-III synthase: PFLUOLIPICF709265.
7. Uroporphyrinogen III => Coproporphyrinogen III. Uroporphyrinogen III <=> Coproporphyrinogen III + 4 CO2 (R03197, EC 4.1.1.37). Catalysed by uroporphyrinogen decarboxylase: hemE (PFLUOLIPICF706230).
8. Coproporphyrinogen III => Protoporphyrinogen IX. Coproporphyrinogen III + Oxygen <=> Protoporphyrinogen IX + 2 CO2 + 2 H2O (R03220, EC 1.3.3.3). Catalysed by coproporphyrinogen III oxidase: PFLUOLIPICF708125. Alternatively: Coproporphyrinogen III + 2 S-Adenosyl-L-methionine <=> Protoporphyrinogen IX + 2 CO2 + 2 L-Methionine + 2 5'-Deoxyadenosine (R06895, EC 1.3.98.3). Catalysed by oxygen-independent coproporphyrinogen III oxidase: PFLUOLIPICF715785.
9. Protoporphyrinogen IX => Protoporphyrin. Protoporphyrinogen IX + 3 Acceptor <=> Protoporphyrin + 3 Reduced acceptor (R12605, EC 1.3.99.-). Catalysed by protoporphyrinogen IX oxidase: PFLUOLIPICF711125.
10. Protoporphyrin => Heme. Protoporphyrin + Fe2+ <=> Heme + 2 H+ (R00310, EC 4.98.1.1). Catalysed by protoporphyrin/coproporphyrin ferrochelatase: PFLUOLIPICF704545.

Cobalamin biosynthesis, cobyrinate a,c-diamide => cobalamin (module M00122, complete in this genome)
1. Cob(II)yrinate a,c diamide => Adenosyl cobyrinate a,c diamide. 2 ATP + 2 Cob(II)yrinate a,c diamide + [Reduced NADPH---hemoprotein reductase] <=> 2 Triphosphate + 2 Adenosyl cobyrinate a,c diamide + [Oxidized NADPH---hemoprotein reductase] (R12184, EC 2.5.1.17). Catalysed by cob(I)alamin adenosyltransferase: PFLUOLIPICF714025; cob(I)alamin adenosyltransferase: PFLUOLIPICF716270.
2. Adenosyl cobyrinate a,c diamide => Adenosyl cobyrinate hexaamide. Adenosyl cobyrinate a,c diamide + 4 L-Glutamine + 4 ATP + 4 H2O <=> Adenosyl cobyrinate hexaamide + 4 L-Glutamate + 4 Orthophosphate + 4 ADP (R05225, EC 6.3.5.10). Catalysed by adenosylcobyric acid synthase: PFLUOLIPICF716295.
3. Adenosyl cobyrinate hexaamide => Adenosyl cobinamide. ATP + Adenosyl cobyrinate hexaamide + (R)-1-Aminopropan-2-ol <=> ADP + Orthophosphate + Adenosyl cobinamide (R07302, EC 6.3.1.10). Catalysed by cobalamin biosynthesis protein CobC: PFLUOLIPICF716290; adenosylcobinamide-phosphate synthase: PFLUOLIPICF716285.
4. Adenosyl cobinamide => Adenosyl cobinamide phosphate. Adenosyl cobinamide + ATP <=> Adenosyl cobinamide phosphate + ADP (R05221, EC 2.7.1.156). Catalysed by adenosylcobinamide kinase / adenosylcobinamide-phosphate guanylyltransferase: PFLUOLIPICF716300. Alternatively: Adenosyl cobinamide + GTP <=> Adenosyl cobinamide phosphate + GDP (R06558, EC 2.7.1.156). Catalysed by adenosylcobinamide kinase / adenosylcobinamide-phosphate guanylyltransferase: PFLUOLIPICF716300.
- Alternative to steps 3-4: Adenosyl cobyrinate hexaamide => Adenosyl cobinamide phosphate. Adenosyl cobyrinate hexaamide + D-1-Aminopropan-2-ol O-phosphate + ATP <=> Adenosyl cobinamide phosphate + ADP + Orthophosphate (R06529, EC 6.3.1.10). Catalysed by cobalamin biosynthesis protein CobC: PFLUOLIPICF716290; adenosylcobinamide-phosphate synthase: PFLUOLIPICF716285.
5. Adenosyl cobinamide phosphate => Adenosine-GDP-cobinamide. Adenosyl cobinamide phosphate + GTP <=> Adenosine-GDP-cobinamide + Diphosphate (R05222, EC 2.7.7.62). Catalysed by adenosylcobinamide kinase / adenosylcobinamide-phosphate guanylyltransferase: PFLUOLIPICF716300.
6. New starting compound: Dimethylbenzimidazole => N1-(5-Phospho-alpha-D-ribosyl)-5,6-dimethylbenzimidazole. Nicotinate D-ribonucleotide + Dimethylbenzimidazole <=> Nicotinate + N1-(5-Phospho-alpha-D-ribosyl)-5,6-dimethylbenzimidazole + H+ (R04148, EC 2.4.2.21). Catalysed by nicotinate-nucleotide--dimethylbenzimidazole phosphoribosyltransferase: PFLUOLIPICF716305.
7. N1-(5-Phospho-alpha-D-ribosyl)-5,6-dimethylbenzimidazole => alpha-Ribazole. N1-(5-Phospho-alpha-D-ribosyl)-5,6-dimethylbenzimidazole + H2O <=> alpha-Ribazole + Orthophosphate (R04594, EC 3.1.3.73). Catalysed by alpha-ribazole phosphatase: PFLUOLIPICF716310.
8. Adenosine-GDP-cobinamide + alpha-Ribazole => Cobamide coenzyme. Cobamide coenzyme + GMP <=> Adenosine-GDP-cobinamide + alpha-Ribazole (R05223, EC 2.7.8.26). Catalysed by adenosylcobinamide-GDP ribazoletransferase: PFLUOLIPICF716315.

Ubiquinone biosynthesis, prokaryotes, chorismate (+ polyprenyl-PP) => ubiquinol (module M00117, complete in this genome)
1. Chorismate <=> 4-Hydroxybenzoate. 4-Hydroxybenzoate + Pyruvate <=> Chorismate (R01302, EC 4.1.3.40). Catalysed by chorismate lyase: PFLUOLIPICF708765.
2. 4-Hydroxybenzoate + all-trans-Polyprenyl diphosphate => 4-Hydroxy-3-polyprenylbenzoate. all-trans-Polyprenyl diphosphate + 4-Hydroxybenzoate <=> 4-Hydroxy-3-polyprenylbenzoate + Diphosphate (R05000, EC 2.5.1.39). Catalysed by 4-hydroxybenzoate polyprenyltransferase: ubiA (PFLUOLIPICF708760).
3. 4-Hydroxy-3-polyprenylbenzoate => 2-Polyprenylphenol. 2-Polyprenylphenol + CO2 <=> 4-Hydroxy-3-polyprenylbenzoate (R04985, EC 4.1.1.98). Catalysed by 4-hydroxy-3-polyprenylbenzoate decarboxylase: PFLUOLIPICF709420; flavin prenyltransferase: PFLUOLIPICF711680.
4. 2-Polyprenylphenol => 2-Polyprenyl-6-hydroxyphenol. 2-Polyprenylphenol + NADPH + H+ + Oxygen <=> 2-Polyprenyl-6-hydroxyphenol + NADP+ + H2O (R08768, EC 1.14.13.240). Catalysed by 2-polyprenylphenol 6-hydroxylase: PFLUOLIPICF709515.
5. 2-Polyprenyl-6-hydroxyphenol => 2-Polyprenyl-6-methoxyphenol. 2-Polyprenyl-6-hydroxyphenol + S-Adenosyl-L-methionine <=> 2-Polyprenyl-6-methoxyphenol + S-Adenosyl-L-homocysteine (R08769, EC 2.1.1.222). Catalysed by 2-polyprenyl-6-hydroxyphenyl methylase / 3-demethylubiquinone-9 3-methyltransferase: PFLUOLIPICF700280.
6. 2-Polyprenyl-6-methoxyphenol => 2-Methoxy-6-all-trans-polyprenyl-1,4-benzoquinol. 2-Polyprenyl-6-methoxyphenol + Oxygen <=> 2-Methoxy-6-all-trans-polyprenyl-1,4-benzoquinol + H2O (R12658, EC 1.14.13.-). Catalysed by 2-octaprenyl-6-methoxyphenol hydroxylase: PFLUOLIPICF709505.
7. 2-Methoxy-6-all-trans-polyprenyl-1,4-benzoquinol => 5-Methoxy-2-methyl-3-(all-trans-polyprenyl)benzene-1,4-diol. S-Adenosyl-L-methionine + 2-Methoxy-6-all-trans-polyprenyl-1,4-benzoquinol <=> S-Adenosyl-L-homocysteine + 5-Methoxy-2-methyl-3-(all-trans-polyprenyl)benzene-1,4-diol (R09737, EC 2.1.1.201). Catalysed by demethylmenaquinone methyltransferase / 2-methoxy-6-polyprenyl-1,4-benzoquinol methylase: ubiE (PFLUOLIPICF706370).
8. 5-Methoxy-2-methyl-3-(all-trans-polyprenyl)benzene-1,4-diol => 3-Demethylubiquinol. 5-Methoxy-2-methyl-3-(all-trans-polyprenyl)benzene-1,4-diol + Reduced acceptor + Oxygen <=> 3-Demethylubiquinol + Acceptor + H2O (R12067, EC 1.14.99.60). Catalysed by 3-demethoxyubiquinol 3-hydroxylase: PFLUOLIPICF711100.
9. 3-Demethylubiquinol => Ubiquinol. S-Adenosyl-L-methionine + 3-Demethylubiquinol <=> S-Adenosyl-L-homocysteine + Ubiquinol (R12657, EC 2.1.1.64). Catalysed by 2-polyprenyl-6-hydroxyphenyl methylase / 3-demethylubiquinone-9 3-methyltransferase: PFLUOLIPICF700280.

Siroheme biosynthesis, glutamyl-tRNA => siroheme (module M00846, complete in this genome)
1. L-Glutamyl-tRNA(Glu) => (S)-4-Amino-5-oxopentanoate. Reaction R04109 (PFLUOLIPICF704640), as in step 2 of module M00121.
2. (S)-4-Amino-5-oxopentanoate => 5-Aminolevulinate. Reaction R02272 (PFLUOLIPICF711865), as in step 3 of module M00121.
3. 5-Aminolevulinate => Porphobilinogen. Reaction R00036 (PFLUOLIPICF709345, PFLUOLIPICF726865), as in step 4 of module M00121.
4. Porphobilinogen => Hydroxymethylbilane. Reaction R00084 (PFLUOLIPICF709260), as in step 5 of module M00121.
5. Hydroxymethylbilane => Uroporphyrinogen III. Reaction R03165 (PFLUOLIPICF709265), as in step 6 of module M00121.
6. Uroporphyrinogen III => Precorrin 2. 2 S-Adenosyl-L-methionine + Uroporphyrinogen III <=> 2 S-Adenosyl-L-homocysteine + Precorrin 2 (R03194, EC 2.1.1.107). Catalysed by uroporphyrin-III C-methyltransferase / precorrin-2 dehydrogenase / sirohydrochlorin ferrochelatase: PFLUOLIPICF720150; uroporphyrin-III C-methyltransferase: PFLUOLIPICF715575; uroporphyrin-III C-methyltransferase: PFLUOLIPICF709270.
7. Precorrin 2 => Sirohydrochlorin. Precorrin 2 + NAD+ <=> Sirohydrochlorin + NADH + H+ (R03947, EC 1.3.1.76). Catalysed by uroporphyrin-III C-methyltransferase / precorrin-2 dehydrogenase / sirohydrochlorin ferrochelatase: PFLUOLIPICF720150.
8. Sirohydrochlorin => Siroheme. Siroheme + 2 H+ <=> Fe2+ + Sirohydrochlorin (R02864, EC 4.99.1.4). Catalysed by uroporphyrin-III C-methyltransferase / precorrin-2 dehydrogenase / sirohydrochlorin ferrochelatase: PFLUOLIPICF720150.

Riboflavin biosynthesis, plants and bacteria, GTP => riboflavin/FMN/FAD (module M00125, complete in this genome)
1. GTP => 2,5-Diamino-6-(5-phospho-D-ribosylamino)pyrimidin-4(3H)-one. GTP + 4 H2O <=> Formate + 2,5-Diamino-6-(5-phospho-D-ribosylamino)pyrimidin-4(3H)-one + 2 Orthophosphate (R00425, EC 3.5.4.25). Catalysed by GTP cyclohydrolase II: PFLUOLIPICF711575.
2. 2,5-Diamino-6-(5-phospho-D-ribosylamino)pyrimidin-4(3H)-one => 5-Amino-6-(5'-phosphoribosylamino)uracil. 2,5-Diamino-6-(5-phospho-D-ribosylamino)pyrimidin-4(3H)-one + H2O <=> 5-Amino-6-(5'-phosphoribosylamino)uracil + Ammonia (R03459, EC 3.5.4.26). Catalysed by diaminohydroxyphosphoribosylaminopyrimidine deaminase / 5-amino-6-(5-phosphoribosylamino)uracil reductase: ribD (PFLUOLIPICF711540).
3. 5-Amino-6-(5'-phosphoribosylamino)uracil => 5-Amino-6-(5'-phospho-D-ribitylamino)uracil. 5-Amino-6-(5'-phospho-D-ribitylamino)uracil + NADP+ <=> 5-Amino-6-(5'-phosphoribosylamino)uracil + NADPH + H+ (R03458, EC 1.1.1.193). Catalysed by diaminohydroxyphosphoribosylaminopyrimidine deaminase / 5-amino-6-(5-phosphoribosylamino)uracil reductase: ribD.
4. 5-Amino-6-(5'-phospho-D-ribitylamino)uracil => 5-Amino-6-(1-D-ribitylamino)uracil. Reaction R07280.
5. New starting compound: D-Ribulose 5-phosphate => L-3,4-Dihydroxybutan-2-one 4-phosphate. Reaction R07281.
6. 5-Amino-6-(1-D-ribitylamino)uracil + L-3,4-Dihydroxybutan-2-one 4-phosphate => 6,7-Dimethyl-8-(D-ribityl)lumazine. Reaction R04457.
7. 6,7-Dimethyl-8-(D-ribityl)lumazine => Riboflavin. Reaction R00066.
8. Riboflavin => FMN. ATP + Riboflavin <=> ADP + FMN (R00549, EC 2.7.1.26). Catalysed by riboflavin kinase / FMN adenylyltransferase: PFLUOLIPICF704480.
9. FMN => FAD. ATP + FMN <=> Diphosphate + FAD (R00161, EC 2.7.7.2). Catalysed by riboflavin kinase / FMN adenylyltransferase: PFLUOLIPICF704480.

Pyrimidine ribonucleotide biosynthesis, UMP => UDP/UTP,CDP/CTP (module M00052, complete in this genome)
1. UMP <=> UDP. ATP + UMP <=> ADP + UDP (R00158, EC 2.7.4.22). Catalysed by uridylate kinase: PFLUOLIPICF702015.
2. UDP <=> UTP. ATP + UDP <=> ADP + UTP (R00156, EC 2.7.4.6). Catalysed by nucleoside-diphosphate kinase: PFLUOLIPICF713300.
3. UTP => CTP. ATP + UTP + Ammonia <=> ADP + Orthophosphate + CTP (R00571, EC 6.3.4.2). Catalysed by CTP synthase: pyrG (PFLUOLIPICF701935). Alternatively: ATP + UTP + L-Glutamine + H2O <=> ADP + Orthophosphate + CTP + L-Glutamate (R00573, EC 6.3.4.2). Catalysed by CTP synthase: pyrG.
4. CTP <=> CDP. ATP + CDP <=> ADP + CTP (R00570, EC 2.7.4.6). Catalysed by nucleoside-diphosphate kinase: PFLUOLIPICF713300.

Pyridoxal phosphate biosynthesis, erythrose-4P => pyridoxal-P (module M00124, complete in this genome)
1. D-Erythrose 4-phosphate <=> 4-Phospho-D-erythronate. D-Erythrose 4-phosphate + NAD+ + H2O <=> 4-Phospho-D-erythronate + NADH + H+ (R01825, EC 1.2.1.72). Catalysed by D-erythrose 4-phosphate dehydrogenase: gapA (PFLUOLIPICF710350).
2. 4-Phospho-D-erythronate <=> 2-Oxo-3-hydroxy-4-phosphobutanoate. Reaction R04210.
3. 2-Oxo-3-hydroxy-4-phosphobutanoate <=> O-Phospho-4-hydroxy-L-threonine. Reaction R05085.
4. O-Phospho-4-hydroxy-L-threonine => 2-Amino-3-oxo-4-phosphonooxybutyrate. O-Phospho-4-hydroxy-L-threonine + NAD+ <=> 2-Amino-3-oxo-4-phosphonooxybutyrate + NADH + H+ (R05681, EC 1.1.1.262). Catalysed by 4-hydroxythreonine-4-phosphate dehydrogenase: pdxA (PFLUOLIPICF710985).
5. 2-Amino-3-oxo-4-phosphonooxybutyrate => 3-Amino-2-oxopropyl phosphate. 2-Amino-3-oxo-4-phosphonooxybutyrate <=> 3-Amino-2-oxopropyl phosphate + CO2 (R07406, EC 1.1.1.262). Catalysed by 4-hydroxythreonine-4-phosphate dehydrogenase: pdxA.
6. 3-Amino-2-oxopropyl phosphate => Pyridoxine phosphate. 3-Amino-2-oxopropyl phosphate + 1-Deoxy-D-xylulose 5-phosphate <=> Pyridoxine phosphate + Orthophosphate + 2 H2O (R05838, EC 2.6.99.2). Catalysed by pyridoxine 5-phosphate synthase: PFLUOLIPICF703030.
7. Pyridoxine phosphate => Pyridoxal phosphate. Reaction R00278.

Coenzyme A biosynthesis, pantothenate => CoA (module M00120, complete in this genome)
1. Pantothenate => D-4'-Phosphopantothenate. Reaction R03018.
2. D-4'-Phosphopantothenate => (R)-4'-Phosphopantothenoyl-L-cysteine. CTP + D-4'-Phosphopantothenate + L-Cysteine <=> CMP + Diphosphate + (R)-4'-Phosphopantothenoyl-L-cysteine (R04231, EC 6.3.2.5). Catalysed by phosphopantothenoylcysteine decarboxylase / phosphopantothenate---cysteine ligase: PFLUOLIPICF709010.
3. (R)-4'-Phosphopantothenoyl-L-cysteine => Pantetheine 4'-phosphate. (R)-4'-Phosphopantothenoyl-L-cysteine <=> Pantetheine 4'-phosphate + CO2 (R03269, EC 4.1.1.36). Catalysed by phosphopantothenoylcysteine decarboxylase / phosphopantothenate---cysteine ligase: PFLUOLIPICF709010.
4. Pantetheine 4'-phosphate => Dephospho-CoA. Reaction R03035.
5. Dephospho-CoA => CoA. ATP + Dephospho-CoA <=> ADP + CoA (R00130, EC 2.7.1.24). Catalysed by dephospho-CoA kinase: coaE (PFLUOLIPICF704345).

Biotin biosynthesis, pimeloyl-ACP/CoA => biotin (module M00123, complete in this genome)
1. Pimeloyl-[acyl-carrier protein] => 8-Amino-7-oxononanoate. Pimeloyl-[acyl-carrier protein] + L-Alanine <=> 8-Amino-7-oxononanoate + Acyl-carrier protein + CO2 (R10124, EC 2.3.1.47). Catalysed by 8-amino-7-oxononanoate synthase: PFLUOLIPICF710785.
2. New starting compound: Pimeloyl-CoA => 8-Amino-7-oxononanoate. Pimeloyl-CoA + L-Alanine <=> 8-Amino-7-oxononanoate + CoA + CO2 (R03210, EC 2.3.1.47). Catalysed by 8-amino-7-oxononanoate synthase: PFLUOLIPICF710785.
3. 8-Amino-7-oxononanoate => 7,8-Diaminononanoate. Reaction R03231.
4. 7,8-Diaminononanoate => Dethiobiotin. Reaction R03182.
5. Dethiobiotin => Biotin. Dethiobiotin + Sulfur donor + 2 S-Adenosyl-L-methionine + 2 e- + 2 H+ <=> Biotin + 2 L-Methionine + 2 5'-Deoxyadenosine (R01078, EC 2.8.1.6). Catalysed by biotin synthase: PFLUOLIPICF710780.

Adenine ribonucleotide biosynthesis, IMP => ADP,ATP (module M00049, complete in this genome)
1. IMP => N6-(1,2-Dicarboxyethyl)-AMP. Reaction R01135.
2. N6-(1,2-Dicarboxyethyl)-AMP => AMP. N6-(1,2-Dicarboxyethyl)-AMP <=> Fumarate + AMP (R01083, EC 4.3.2.2). Catalysed by adenylosuccinate lyase: PFLUOLIPICF720065.
3. AMP => ADP. Reaction R00127 or R00333.
4. ADP => ATP. ATP + NDP <=> ADP + Nucleoside triphosphate (R00331, EC 2.7.4.6). Catalysed by nucleoside-diphosphate kinase: PFLUOLIPICF713300.

Lipoic acid biosynthesis, plants and bacteria, octanoyl-ACP => dihydrolipoyl-E2/H (module M00881, complete in this genome)
1. Octanoyl-[acp] => [Lipoyl-carrier protein E2]-N6-octanoyl-L-lysine. Octanoyl-[acp] + Lipoyl-carrier protein E2 <=> [Lipoyl-carrier protein E2]-N6-octanoyl-L-lysine + Acyl-carrier protein (R12427, EC 2.3.1.181). Catalysed by lipoyl(octanoyl) transferase: PFLUOLIPICF711780.
2. [Lipoyl-carrier protein E2]-N6-octanoyl-L-lysine => Enzyme N6-(dihydrolipoyl)lysine. Reaction R12423.
3. From the substrate of step 1: Octanoyl-[acp] => [Glycine cleavage system H]-N6-octanoyl-L-lysine. Octanoyl-[acp] + Glycine cleavage system H <=> [Glycine cleavage system H]-N6-octanoyl-L-lysine + Acyl-carrier protein (R12428, EC 2.3.1.181). Catalysed by lipoyl(octanoyl) transferase: PFLUOLIPICF711780.
4. [Glycine cleavage system H]-N6-octanoyl-L-lysine => Dihydrolipoylprotein. Reaction R12424.

Cobalamin biosynthesis, aerobic, uroporphyrinogen III => precorrin 2 => cobyrinate a,c-diamide (module M00925, partly present)
1. Uroporphyrinogen III => Precorrin 2. Reaction R03194 (PFLUOLIPICF720150, PFLUOLIPICF715575, PFLUOLIPICF709270), as in step 6 of module M00846.
2. Precorrin 2 => Precorrin 3A. S-Adenosyl-L-methionine + Precorrin 2 <=> S-Adenosyl-L-homocysteine + Precorrin 3A + H+ (R03948, EC 2.1.1.130). Catalysed by precorrin-2/cobalt-factor-2 C20-methyltransferase: PFLUOLIPICF705340.
3. Precorrin 3A => Precorrin 3B. Precorrin 3A + Oxygen + NADH + H+ <=> Precorrin 3B + NAD+ + H2O (R05217, EC 1.14.13.83). Catalysed by precorrin-3B synthase: PFLUOLIPICF705350.
4. Precorrin 3B => Precorrin 4. S-Adenosyl-L-methionine + Precorrin 3B <=> S-Adenosyl-L-homocysteine + Precorrin 4 (R05180, EC 2.1.1.131). Catalysed by cobalt-precorrin 5A hydrolase / cobalt-factor III methyltransferase / precorrin-3B C17-methyltransferase: PFLUOLIPICF705335.
5. Precorrin 4 => Precorrin 5. S-Adenosyl-L-methionine + Precorrin 4 <=> S-Adenosyl-L-homocysteine + Precorrin 5 (R05181, EC 2.1.1.133). Catalysed by precorrin-4/cobalt-precorrin-4 C11-methyltransferase: PFLUOLIPICF725065.
6. Precorrin 5 => Precorrin 6X. Precorrin 6X + Acetate + S-Adenosyl-L-homocysteine <=> Precorrin 5 + S-Adenosyl-L-methionine + H2O (R05219, EC 2.1.1.152). Catalysed by precorrin-6A synthase: PFLUOLIPICF725990.
7. Precorrin 6X => Precorrin 6Y. Precorrin 6Y + NADP+ <=> Precorrin 6X + NADPH + H+ (R05150, EC 1.3.1.54). Catalysed by precorrin-6A/cobalt-precorrin-6A reductase: PFLUOLIPICF705360.
8. Precorrin 6Y => Precorrin 8X. 2 S-Adenosyl-L-methionine + Precorrin 6Y <=> 2 S-Adenosyl-L-homocysteine + Precorrin 8X + CO2 (R05149, EC 2.1.1.132). Catalysed by precorrin-6B C5,15-methyltransferase / cobalt-precorrin-6B C5,C15-methyltransferase: PFLUOLIPICF705355.
9. Precorrin 8X <=> Hydrogenobyrinate (R05177, EC 5.4.99.61). Catalysed by precorrin-8X/cobalt-precorrin-8 methylmutase: cobH (PFLUOLIPICF705345).
10. Hydrogenobyrinate => Hydrogenobyrinate a,c diamide. Hydrogenobyrinate + 2 L-Glutamine + 2 ATP + 2 H2O <=> Hydrogenobyrinate a,c diamide + 2 Orthophosphate + 2 L-Glutamate + 2 ADP (R05224, EC 6.3.5.9). Catalysed by cobyrinic acid a,c-diamide synthase: PFLUOLIPICF716275.
11. Hydrogenobyrinate a,c diamide => Cob(II)yrinate a,c diamide. Hydrogenobyrinate a,c diamide + Cobalt ion + ATP + H2O <=> Cob(II)yrinate a,c diamide + Orthophosphate + ADP + H+ (R05227, EC 6.6.1.2). Catalysed by cobaltochelatase CobN: PFLUOLIPICF725040.

Cobalamin biosynthesis, anaerobic, uroporphyrinogen III => sirohydrochlorin => cobyrinate a,c-diamide (module M00924, partly present)
1. Uroporphyrinogen III => Precorrin 2. Reaction R03194 (PFLUOLIPICF720150, PFLUOLIPICF715575, PFLUOLIPICF709270), as in step 6 of module M00846.
2. Precorrin 2 => Sirohydrochlorin. Reaction R03947 (PFLUOLIPICF720150), as in step 7 of module M00846.
3. Sirohydrochlorin => Cobalt-sirohydrochlorin. Reaction R05807.
4. Cobalt-sirohydrochlorin => Cobalt-factor III. Cobalt-sirohydrochlorin + S-Adenosyl-L-methionine <=> Cobalt-factor III + S-Adenosyl-L-homocysteine (R05808, EC 2.1.1.151). Catalysed by precorrin-2/cobalt-factor-2 C20-methyltransferase: PFLUOLIPICF705340.
5. Cobalt-factor III => Cobalt-precorrin 4. S-Adenosyl-L-methionine + Cobalt-factor III + Reduced acceptor <=> S-Adenosyl-L-homocysteine + Cobalt-precorrin 4 + Acceptor (R11580, EC 2.1.1.272). Catalysed by cobalt-precorrin 5A hydrolase / cobalt-factor III methyltransferase / precorrin-3B C17-methyltransferase: PFLUOLIPICF705335.
6. Cobalt-precorrin 4 => Cobalt-precorrin 5A. Cobalt-precorrin 4 + S-Adenosyl-L-methionine <=> Cobalt-precorrin 5A + S-Adenosyl-L-homocysteine (R05810, EC 2.1.1.271). Catalysed by precorrin-4/cobalt-precorrin-4 C11-methyltransferase: PFLUOLIPICF725065.
7. Cobalt-precorrin 5A => Cobalt-precorrin 5B. Cobalt-precorrin 5A + H2O <=> Cobalt-precorrin 5B + Acetaldehyde (R07772, EC 3.7.1.12). Catalysed by cobalt-precorrin 5A hydrolase: PFLUOLIPICF725060; cobalt-precorrin 5A hydrolase / cobalt-factor III methyltransferase / precorrin-3B C17-methyltransferase: PFLUOLIPICF705335.
8. Cobalt-precorrin 5B => Cobalt-precorrin 6. Reaction R07773.
9. Cobalt-precorrin 6 => Cobalt-dihydro-precorrin 6. Cobalt-precorrin 6 + NADH + H+ <=> Cobalt-dihydro-precorrin 6 + NAD+ (R05812, EC 1.3.1.106). Catalysed by precorrin-6A/cobalt-precorrin-6A reductase: PFLUOLIPICF705360.
10. Cobalt-dihydro-precorrin 6 => Cobalt-precorrin 7. Cobalt-dihydro-precorrin 6 + S-Adenosyl-L-methionine <=> Cobalt-precorrin 7 + S-Adenosyl-L-homocysteine + CO2 (R07774, EC 2.1.1.196). Catalysed by precorrin-6B C5,15-methyltransferase / cobalt-precorrin-6B C5,C15-methyltransferase: PFLUOLIPICF705355.
11. Cobalt-precorrin 7 => Cobalt-precorrin 8. Cobalt-precorrin 7 + S-Adenosyl-L-methionine <=> Cobalt-precorrin 8 + S-Adenosyl-L-homocysteine (R07775, EC 2.1.1.289). Catalysed by precorrin-6B C5,15-methyltransferase / cobalt-precorrin-6B C5,C15-methyltransferase: PFLUOLIPICF705355.
12. Cobalt-precorrin 8 <=> Cobyrinate (R05814, EC 5.4.99.60). Catalysed by precorrin-8X/cobalt-precorrin-8 methylmutase: cobH.
13. Cobyrinate => Cob(II)yrinate a,c diamide. Cobyrinate + 2 L-Glutamine + 2 ATP + 2 H2O <=> Cob(II)yrinate a,c diamide + 2 L-Glutamate + 2 ADP + 2 Orthophosphate (R05815, EC 6.3.5.11). Catalysed by cobyrinic acid a,c-diamide synthase: PFLUOLIPICF716275.

Pimeloyl-ACP biosynthesis, BioC-BioH pathway, malonyl-ACP => pimeloyl-ACP (module M00572, partly present)
1. Malonyl-[acyl-carrier protein] => Malonyl-[acp] methyl ester. Reaction R09543.
2. Malonyl-[acp] methyl ester => 3-Ketoglutaryl-[acp] methyl ester. Malonyl-[acp] methyl ester + Malonyl-[acyl-carrier protein] <=> 3-Ketoglutaryl-[acp] methyl ester + CO2 + Acyl-carrier protein (R10115, EC 2.3.1.179, 2.3.1.41). Catalysed by 3-oxoacyl-[acyl-carrier-protein] synthase I: PFLUOLIPICF706195; 3-oxoacyl-[acyl-carrier-protein] synthase II: PFLUOLIPICF715115.
3. 3-Ketoglutaryl-[acp] methyl ester => 3-Hydroxyglutaryl-[acp] methyl ester. 3-Ketoglutaryl-[acp] methyl ester + NADPH + H+ <=> 3-Hydroxyglutaryl-[acp] methyl ester + NADP+ (R10116, EC 1.1.1.100). Catalysed by 3-oxoacyl-[acyl-carrier protein] reductase: PFLUOLIPICF702965, fabG (PFLUOLIPICF715105).
4. 3-Hydroxyglutaryl-[acp] methyl ester => Enoylglutaryl-[acp] methyl ester. 3-Hydroxyglutaryl-[acp] methyl ester <=> Enoylglutaryl-[acp] methyl ester + H2O (R10117, EC 4.2.1.59). Catalysed by 3-hydroxyacyl-[acyl-carrier-protein] dehydratase: PFLUOLIPICF701970.
5. Enoylglutaryl-[acp] methyl ester => Glutaryl-[acp] methyl ester. Reaction R10118.
6. Glutaryl-[acp] methyl ester => 3-Ketopimeloyl-[acp] methyl ester. Glutaryl-[acp] methyl ester + Malonyl-[acyl-carrier protein] <=> 3-Ketopimeloyl-[acp] methyl ester + CO2 + Acyl-carrier protein (R10119, EC 2.3.1.179, 2.3.1.41). Catalysed by 3-oxoacyl-[acyl-carrier-protein] synthase I: PFLUOLIPICF706195; 3-oxoacyl-[acyl-carrier-protein] synthase II: PFLUOLIPICF715115.
7. 3-Ketopimeloyl-[acp] methyl ester => 3-Hydroxypimeloyl-[acp] methyl ester. 3-Ketopimeloyl-[acp] methyl ester + NADPH + H+ <=> 3-Hydroxypimeloyl-[acp] methyl ester + NADP+ (R10120, EC 1.1.1.100). Catalysed by 3-oxoacyl-[acyl-carrier protein] reductase: PFLUOLIPICF702965, fabG.
8. 3-Hydroxypimeloyl-[acp] methyl ester => Enoylpimeloyl-[acp] methyl ester. 3-Hydroxypimeloyl-[acp] methyl ester <=> Enoylpimeloyl-[acp] methyl ester + H2O (R10121, EC 4.2.1.59). Catalysed by 3-hydroxyacyl-[acyl-carrier-protein] dehydratase: PFLUOLIPICF701970.
9. Enoylpimeloyl-[acp] methyl ester => Pimeloyl-[acyl-carrier protein] methyl ester. Reaction R10122.
10. Pimeloyl-[acyl-carrier protein] methyl ester => Pimeloyl-[acyl-carrier protein]. Reaction R09725.

NAD biosynthesis, aspartate => quinolinate => NAD (module M00115, partly present)
1. L-Aspartate => Iminoaspartate. L-Aspartate + Oxygen <=> Iminoaspartate + Hydrogen peroxide (R00481, EC 1.4.3.16). Catalysed by L-aspartate oxidase: PFLUOLIPICF701090.
2. Iminoaspartate => Quinolinate. Quinolinate + 2 H2O + Orthophosphate <=> Iminoaspartate + Glycerone phosphate (R04292, EC 2.5.1.72). Catalysed by quinolinate synthase: PFLUOLIPICF714165.
3. Quinolinate => Nicotinate D-ribonucleotide. Reaction R03348.
4. Nicotinate D-ribonucleotide => Deamino-NAD+. ATP + Nicotinate D-ribonucleotide <=> Diphosphate + Deamino-NAD+ (R03005, EC 2.7.7.18). Catalysed by nicotinate-nucleotide adenylyltransferase: PFLUOLIPICF711735.
5. Deamino-NAD+ => NAD+. ATP + Deamino-NAD+ + Ammonia <=> AMP + Diphosphate + NAD+ (R00189, EC 6.3.1.5). Catalysed by NAD+ synthase: PFLUOLIPICF705620, PFLUOLIPICF725850.

Further reactions
- 1,4-Dihydroxy-2-naphthoyl-CoA => 1,4-Dihydroxy-2-naphthoate. 1,4-Dihydroxy-2-naphthoyl-CoA + H2O <=> 1,4-Dihydroxy-2-naphthoate + CoA (R07262, EC 3.1.2.28). Catalysed by 1,4-dihydroxy-2-naphthoyl-CoA hydrolase: PFLUOLIPICF727840.
- Thiamin monophosphate => Thiamin diphosphate. ATP + Thiamin monophosphate <=> ADP + Thiamin diphosphate (R00617, EC 2.7.4.16). Catalysed by thiamine-monophosphate kinase: PFLUOLIPICF711565.
- Demethylmenaquinol => Menaquinol. Demethylmenaquinol + S-Adenosyl-L-methionine <=> Menaquinol + S-Adenosyl-L-homocysteine (R09736, EC 2.1.1.163). Catalysed by demethylmenaquinone methyltransferase / 2-methoxy-6-polyprenyl-1,4-benzoquinol methylase: ubiE.
- Coproporphyrin III => Fe-coproporphyrin III. Fe-coproporphyrin III + 2 H+ <=> Coproporphyrin III + Fe2+ (R11329, EC 4.99.1.9). Catalysed by protoporphyrin/coproporphyrin ferrochelatase: PFLUOLIPICF704545.
- L-Tryptophan => L-Formylkynurenine. L-Tryptophan + Oxygen <=> L-Formylkynurenine (R00678, EC 1.13.11.11). Catalysed by tryptophan 2,3-dioxygenase: PFLUOLIPICF712770.
- 3-Hydroxy-L-kynurenine => 3-Hydroxyanthranilate. 3-Hydroxy-L-kynurenine + H2O <=> 3-Hydroxyanthranilate + L-Alanine (R02668, EC 3.7.1.3). Catalysed by kynureninase: PFLUOLIPICF712825.
- 7,8-Dihydroneopterin => 6-(Hydroxymethyl)-7,8-dihydropterin. 7,8-Dihydroneopterin <=> Glycolaldehyde + 6-(Hydroxymethyl)-7,8-dihydropterin (R03504, EC 4.1.2.25). Catalysed by 7,8-dihydroneopterin aldolase/epimerase/oxygenase: folB (PFLUOLIPICF710935).
- 6-(Hydroxymethyl)-7,8-dihydropterin => Dihydropteroate. 6-(Hydroxymethyl)-7,8-dihydropterin + 4-Aminobenzoate <=> Dihydropteroate + H2O (R03066, EC 2.5.1.15). Catalysed by dihydropteroate synthase: folP (PFLUOLIPICF712440).
- 6-Hydroxymethyl-7,8-dihydropterin diphosphate => Dihydropteroate. 6-Hydroxymethyl-7,8-dihydropterin diphosphate + 4-Aminobenzoate <=> Diphosphate + Dihydropteroate (R03067, EC 2.5.1.15). Catalysed by dihydropteroate synthase: folP.
- L-Glutamine => Carbamoyl phosphate. 2 ATP + L-Glutamine + HCO3- + H2O <=> 2 ADP + Orthophosphate + L-Glutamate + Carbamoyl phosphate (R00575, EC 6.3.5.5). Catalysed by carbamoyl-phosphate synthase large subunit: carB (PFLUOLIPICF712410).
- Carbamoyl phosphate => N-Carbamoyl-L-aspartate. Carbamoyl phosphate + L-Aspartate <=> Orthophosphate + N-Carbamoyl-L-aspartate (R01397, EC 2.1.3.2). Catalysed by aspartate carbamoyltransferase catalytic subunit: pyrB (PFLUOLIPICF710080).
- N-Carbamoyl-L-aspartate => (S)-Dihydroorotate. (S)-Dihydroorotate + H2O <=> N-Carbamoyl-L-aspartate (R01993, EC 3.5.2.3). Catalysed by dihydroorotase: PFLUOLIPICF710075.
- Orotate + 5-Phospho-alpha-D-ribose 1-diphosphate => Orotidine 5'-phosphate. Orotidine 5'-phosphate + Diphosphate <=> Orotate + 5-Phospho-alpha-D-ribose 1-diphosphate (R01870, EC 2.4.2.10). Catalysed by orotate phosphoribosyltransferase: pyrE (PFLUOLIPICF708990).
- (R)-Pantoate + beta-Alanine => Pantothenate. ATP + (R)-Pantoate + beta-Alanine <=> AMP + Diphosphate + Pantothenate (R02473, EC 6.3.2.1). Catalysed by pantoate--beta-alanine ligase: panC (PFLUOLIPICF712535).
- (8S)-3',8-Cyclo-7,8-dihydroguanosine 5'-triphosphate => Precursor Z. (8S)-3',8-Cyclo-7,8-dihydroguanosine 5'-triphosphate + H2O <=> Precursor Z + Diphosphate (R11372, EC 4.6.1.17). Catalysed by cyclic pyranopterin monophosphate synthase: moaC (PFLUOLIPICF703370).
- Molybdopterin => Adenylated molybdopterin. ATP + Molybdopterin <=> Diphosphate + Adenylated molybdopterin (R09726, EC 2.7.7.75). Catalysed by molybdopterin adenylyltransferase: PFLUOLIPICF728190.
- 3-Aminopropanal => beta-Alanine. 3-Aminopropanal + NAD+ + H2O <=> beta-Alanine + NADH + H+ (R00904, EC 1.2.1.3). Catalysed by aldehyde dehydrogenase (NAD+): PFLUOLIPICF718140, PFLUOLIPICF721905, PFLUOLIPICF726225.
- gamma-L-Glutamyl-L-cysteine => Glutathione. ATP + gamma-L-Glutamyl-L-cysteine + Glycine <=> ADP + Orthophosphate + Glutathione (R00497, EC 6.3.2.3). Catalysed by glutathione synthase: PFLUOLIPICF710105.
- 7,8-Dihydroneopterin 3'-triphosphate => 7,8-Dihydroneopterin. 7,8-Dihydroneopterin 3'-triphosphate + 3 H2O <=> 7,8-Dihydroneopterin + 3 Orthophosphate (R04620, EC 3.1.3.1). Catalysed by alkaline phosphatase D: PFLUOLIPICF727695.
- Phylloquinone => Phylloquinol. Phylloquinone + NADH + H+ <=> Phylloquinol + NAD+ (R03816, EC 1.6.5.2). Catalysed by NAD(P)H dehydrogenase (quinone): PFLUOLIPICF724550, PFLUOLIPICF726660; NAD(P)H dehydrogenase (quinone): PFLUOLIPICF720215.
- Heme => Heme O. Heme + H2O + trans,trans-Farnesyl diphosphate <=> Heme O + Diphosphate (R07411, EC 2.5.1.141). Catalysed by heme o synthase: PFLUOLIPICF707910, PFLUOLIPICF713105, PFLUOLIPICF723865.
- Heme O => Heme A. Heme O + H2O + 2 Acceptor <=> Heme A + 2 Reduced acceptor (R07412, EC 1.17.99.9). Catalysed by heme a synthase: PFLUOLIPICF707915.
- GTP => 7,8-Dihydroneopterin 3'-triphosphate. GTP + H2O <=> 7,8-Dihydroneopterin 3'-triphosphate + Formate (R00424, EC 3.5.4.16). Catalysed by GTP cyclohydrolase IA: PFLUOLIPICF716985; GTP cyclohydrolase IB: PFLUOLIPICF708495.
- Menaquinone => Menaquinol. Menaquinone + H+ + NADH <=> Menaquinol + NAD+ (R02964, EC 1.6.5.2). Catalysed by NAD(P)H dehydrogenase (quinone): PFLUOLIPICF724550, PFLUOLIPICF726660; NAD(P)H dehydrogenase (quinone): PFLUOLIPICF720215.
- NAD+ => NADP+. ATP + NAD+ <=> ADP + NADP+ (R00104, EC 2.7.1.23). Catalysed by NAD+ kinase: ppnK (PFLUOLIPICF725020).
- Enzyme N6-(dihydrolipoyl)lysine <=> Enzyme N6-(lipoyl)lysine. Enzyme N6-(dihydrolipoyl)lysine + NAD+ <=> Enzyme N6-(lipoyl)lysine + NADH + H+ (R07618, EC 1.8.1.4). Catalysed by dihydrolipoyl dehydrogenase: PFLUOLIPICF718795, PFLUOLIPICF727955.
- Nicotinamide => Nicotinate. Nicotinamide + H2O <=> Nicotinate + Ammonia (R01268, EC 3.5.1.19). Catalysed by nicotinamidase/pyrazinamidase: PFLUOLIPICF725860.
- Nicotinate => Nicotinate D-ribonucleotide. Nicotinate D-ribonucleotide + Diphosphate + ADP + Orthophosphate <=> Nicotinate + 5-Phospho-alpha-D-ribose 1-diphosphate + ATP + H2O + H+ (R01724, EC 6.3.4.21). Catalysed by nicotinate phosphoribosyltransferase: PFLUOLIPICF705615, PFLUOLIPICF725855.
- Cob(I)alamin => Cobamide coenzyme. ATP + Cob(I)alamin <=> Triphosphate + Cobamide coenzyme (R01492, EC 2.5.1.17). Catalysed by cob(I)alamin adenosyltransferase: PFLUOLIPICF714025; cob(I)alamin adenosyltransferase: PFLUOLIPICF716270.
- 3-(4-Hydroxyphenyl)pyruvate => Homogentisate. 3-(4-Hydroxyphenyl)pyruvate + Oxygen <=> Homogentisate + CO2 (R02521, EC 1.13.11.27). Catalysed by 4-hydroxyphenylpyruvate dioxygenase: PFLUOLIPICF722660.

Modules complete in this genome
- Riboflavin biosynthesis, plants and bacteria, GTP => riboflavin/FMN/FAD (M00125)
- Adenine ribonucleotide biosynthesis, IMP => ADP,ATP (M00049)
- Pyrimidine ribonucleotide biosynthesis, UMP => UDP/UTP,CDP/CTP (M00052)
- Ubiquinone biosynthesis, prokaryotes, chorismate (+ polyprenyl-PP) => ubiquinol (M00117)
- Coenzyme A biosynthesis, pantothenate => CoA (M00120)
- Heme biosynthesis, plants and bacteria, glutamate => heme (M00121)
- Cobalamin biosynthesis, cobyrinate a,c-diamide => cobalamin (M00122)
- Biotin biosynthesis, pimeloyl-ACP/CoA => biotin (M00123)
- Pyridoxal phosphate biosynthesis, erythrose-4P => pyridoxal-P (M00124)
- Siroheme biosynthesis, glutamyl-tRNA => siroheme (M00846)
- Lipoic acid biosynthesis, plants and bacteria, octanoyl-ACP => dihydrolipoyl-E2/H (M00881)
